# Degradation of flavonoids - Sphingobium sp. CAP-1
KEGG pathway spca00946
Organism: Sphingobium sp. CAP-1 (Prokaryotes > Bacteria > Alphaproteobacteria > Sphingobium)
The steps and any description are KEGG's general ones. This genome's genes are matched to them by orthology.
Only part of this genome's gene assignments is listed here.
Class: Metabolism > Biosynthesis of other secondary metabolites

## Reactions
5-Hydroxy-5-(4-hydroxyphenyl)-3-oxopentanoate => 4-Hydroxy-4-(4-hydroxyphenyl)-butan-2-one. 5-Hydroxy-5-(4-hydroxyphenyl)-3-oxopentanoate <=> 4-Hydroxy-4-(4-hydroxyphenyl)-butan-2-one + CO2 (R13078). Catalysed by naringenin degradation protein FdeI: GL174_19210.
4-Hydroxy-4-(4-hydroxyphenyl)-butan-2-one => 4-Hydroxycinnamoylmethane. 4-Hydroxy-4-(4-hydroxyphenyl)-butan-2-one <=> 4-Hydroxycinnamoylmethane + H2O (R13079). Catalysed by naringenin degradation protein FdeI: GL174_19210.
Daidzin => Daidzein. Daidzin + H2O <=> Daidzein + beta-D-Glucose (R13051, EC 3.2.1.21). Catalysed by beta-glucosidase: GL174_15095, GL174_15115, GL174_19240, GL174_19690; beta-glucosidase: GL174_02625, GL174_19695.
Genistin => Genistein. Genistin + H2O <=> Genistein + beta-D-Glucose (R13052, EC 3.2.1.21). Catalysed by beta-glucosidase: GL174_15095, GL174_15115, GL174_19240, GL174_19690; beta-glucosidase: GL174_02625, GL174_19695.
Isoquercitrin => Quercetin. Isoquercitrin + H2O <=> Quercetin + beta-D-Glucose (R13065, EC 3.2.1.21). Catalysed by beta-glucosidase: GL174_15095, GL174_15115, GL174_19240, GL174_19690; beta-glucosidase: GL174_02625, GL174_19695.
Naringenin 7-O-beta-D-glucoside => Naringenin. Naringenin 7-O-beta-D-glucoside + H2O <=> Naringenin + beta-D-Glucose (R13081, EC 3.2.1.21). Catalysed by beta-glucosidase: GL174_15095, GL174_15115, GL174_19240, GL174_19690; beta-glucosidase: GL174_02625, GL174_19695.
